AGORA 1.03 Clostridium hiranonis TO-931 DSM 13275: Pentose and glucuronate interconversions
Organism: Clostridium hiranonis TO-931 DSM 13275
4 reactions and 5 genes.

- L-arabinitol + Nicotinamide adenine dinucleotide phosphate <-> L-arabinose + proton + Nicotinamide adenine dinucleotide phosphate - reduced in the cytosol. L-arabinitol:NADP oxidoreductase, encoded by 500633.7.peg.269 and 500633.7.peg.310.
- proton + (R)-lactaldehyde + Nicotinamide adenine dinucleotide phosphate - reduced <-> (R)-propane-1,2-diol + Nicotinamide adenine dinucleotide phosphate in the cytosol. Lacaldehyde reductase (R-propane-1,2-diol forming), NADPH, encoded by 500633.7.peg.588.
- L-Ribulose 5-phosphate <-> L-Xylulose 5-phosphate in the cytosol. L-ribulose-5-phosphate 3-epimerase, encoded by 500633.7.peg.861.
- Water + 2 Nicotinamide adenine dinucleotide + UDPglucose <-> 3 proton + 2 Nicotinamide adenine dinucleotide - reduced + UDP-D-glucuronate in the cytosol. UDPglucoseNAD+ oxidoreductase, encoded by 500633.7.peg.733.

Genes: 500633.7.peg.269, 500633.7.peg.310, 500633.7.peg.588, 500633.7.peg.861, 500633.7.peg.733